Xylene degradation in Azoarcus sp. KH32C
Subsystem of Path2Models BMID000000142226, a genome-scale metabolic model of Azoarcus sp. KH32C. It holds 1 reaction and 2 genes.
The model assigns no subsystems; reactions are grouped by the KEGG pathway of their KEGG reaction, so a group may be only a fragment of its pathway. Arrows are two-way because the pipeline did not curate directions.

1. R05247 (MNXR15981_i), EC 1.13.11.-, 1.14.12.-
   H(+) + NADH(2-) + dioxygen + p-cumate <=> cis-5,6-dihydroxy-4-isopropylcyclohexa-1,3-dienecarboxylate + NAD(+)  (intracellular)
   Genes: AZKH_1938 or AZKH_2784
   KEGG R05247

Genes: AZKH_1938, AZKH_2784